AGORA2 Bifidobacterium breve MCC 1454: Phenylalanine metabolism
Organism: Bifidobacterium breve MCC 1454
10 reactions and 10 genes.

1. 3-deoxy-D-arabino-heptulosonate 7-phosphate synthetase (DDPA), EC 4.1.2.15
   D-Erythrose 4-phosphate + H2O + Phosphoenolpyruvate -> 2-Dehydro-3-deoxy-D-arabino-heptonate 7-phosphate + phosphate  (cytosol)
   Genes: unknown genes and (BBM1454_RS03005 or BBM1454_RS03010)

2. 3-dehydroquinate synthase (DHQS), EC 4.2.3.4
   2-Dehydro-3-deoxy-D-arabino-heptonate 7-phosphate -> 3-Dehydroquinate + phosphate  (cytosol)
   Genes: BBM1454_RS05470

3. 3-dehydroquinate dehydratase, irreversible (DHQTi), EC 4.2.1.10
   3-Dehydroquinate -> 3-Dehydroshikimate + H2O  (cytosol)
   Genes: BBM1454_RS05475

4. shikimate dehydrogenase (SHK3Dr), EC 1.1.1.25
   3-Dehydroshikimate + H+ + NADPH <-> NADP+ + Shikimate  (cytosol)
   Genes: BBM1454_RS06115

5. shikimate kinase (SHKK), EC 2.7.1.71
   ATP + Shikimate -> ADP + H+ + Shikimate 5-phosphate  (cytosol)
   Genes: BBM1454_RS05470

6. 3-phosphoshikimate 1-carboxyvinyltransferase (PSCVT), EC 2.5.1.19
   Phosphoenolpyruvate + Shikimate 5-phosphate <-> 5-O-(1-Carboxyvinyl)-3-phosphoshikimate + phosphate  (cytosol)
   Genes: BBM1454_RS04810

7. chorismate synthase (CHORS), EC 4.2.3.5
   5-O-(1-Carboxyvinyl)-3-phosphoshikimate -> chorismate + phosphate  (cytosol)
   Genes: BBM1454_RS05465

8. L-arogenate:2-oxoglutarate aminotransferase (LARGNAT), EC 2.6.1.57
   L-Arogenate + Oxaloacetate <-> L-aspartate + Prephenate  (cytosol)
   Genes: BBM1454_RS06130

9. prephenate dehydratase (PPNDH), EC 4.2.1.51
   H+ + Prephenate -> CO2 + H2O + keto-phenylpyruvate  (cytosol)
   Genes: BBM1454_RS07010

10. Phenylalanine Transaminase (PHETA1), EC 2.6.1.1, 2.6.1.42, 2.6.1.5, 2.6.1.57, 2.6.1.58, 2.6.1.9
   2-Oxoglutarate + L-phenylalanine <-> L-glutamate + keto-phenylpyruvate  (cytosol)
   Genes: BBM1454_RS06130 or (BBM1454_RS07375 and unknown gene)

Genes: BBM1454_RS05465, BBM1454_RS03005, BBM1454_RS03010, BBM1454_RS05470, BBM1454_RS05475, BBM1454_RS06130, BBM1454_RS07375, BBM1454_RS07010, BBM1454_RS04810, BBM1454_RS06115